SRR22360833_bin.5 (ParkinsonLab/Chicken_microbiome): heterolactic fermentation
Organism: an organism or community that the file does not name
11 reactions and 7 genes.
The model file names no subsystems; reactions are grouped by the subsystem or pathway that their identifiers have in BiGG, VMH, KEGG or MetaCyc, so a group may be only a fragment of its pathway.

- Acetyl-CoA + Phosphate ⇌ CoA + Acetylphosphate in the cytosol. acetyl-CoA:phosphate acetyltransferase (EC 2.3.1.8), encoded by k141_145482_2463_1507.
- 2-Phospho-D-glycerate ⇌ H2O + Phosphoenolpyruvate in the cytosol. 2-phospho-D-glycerate hydro-lyase (phosphoenolpyruvate-forming) (EC 4.2.1.11), encoded by k141_41904_2344_1082.
- D-glucose-6-phosphate ⇌ D-fructose-6-phosphate in the cytosol. D-glucose-6-phosphate aldose-ketose-isomerase (EC 5.3.1.9), encoded by k141_132894_1088_2110.
- beta-D-Glucose 6-phosphate ⇌ D-fructose-6-phosphate in the cytosol. beta-D-Glucose 6-phosphate ketol-isomerase (EC 5.3.1.9), encoded by k141_132894_1088_2110.
- 2-Phospho-D-glycerate ⇌ 3-Phosphoglycerate in the cytosol. 2-Phospho-D-glycerate 2,3-phosphomutase (EC 5.4.2.12), encoded by k141_27362_11738_10257.
- ATP + 3-Phosphoglycerate ⇌ ADP + 1,3-Bisphospho-D-glycerate in the cytosol. ATP:3-phospho-D-glycerate 1-phosphotransferase (EC 2.7.2.3), encoded by k141_8809_3794_2625.
- Phosphate + Glyceraldehyde3-phosphate + NAD ⇌ H+ + NADH + 1,3-Bisphospho-D-glycerate in the cytosol. D-Glyceraldehyde-3-phosphate:NAD+ oxidoreductase(phosphorylating) (EC 1.2.1.12), encoded by k141_25087_1959_2963.
- Phosphate + D-Xylulose5-phosphate → Acetylphosphate + H2O + Glyceraldehyde3-phosphate in the cytosol. D-Xylulose 5-phosphate D-glyceraldehyde-3-phosphate-lyase (adding phosphate; acetyl-phosphate-forming) (EC 4.1.2.9), encoded by k141_62981_4807_2480.
- D-glucose-6-phosphate ⇌ beta-D-Glucose 6-phosphate in the cytosol. alpha-D-Glucose 6-phosphate ketol-isomerase (EC 5.3.1.9), encoded by k141_132894_1088_2110.
- 3-Phospho-D-erythronate ⇌ H2O + Phosphoenol-4-deoxy-3-tetrulosonate in the cytosol. 3-Phospho-D-erythronate hydro-lyase (EC 4.2.1.11), encoded by k141_41904_2344_1082.
- 6-O-phosphonato-alpha-D-glucopyranose ⇌ 6-O-phosphonato-beta-D-fructofuranose in the cytosol. alpha-D-Glucose 6-phosphate ketol-isomerase (EC 5.3.1.9), encoded by k141_132894_1088_2110.

Genes: k141_145482_2463_1507, k141_41904_2344_1082, k141_132894_1088_2110, k141_25087_1959_2963, k141_8809_3794_2625, k141_27362_11738_10257, k141_62981_4807_2480